Pathway: Folate transport and metabolism - Synechococcus sp. LA31
KEGG pathway synl04981
Organism: Synechococcus sp. LA31 (Prokaryotes > Bacteria > Cyanobacteriota > Synechococcus)
Derived from the reference map by orthology, which does not show that the pathway is active here.
Only part of this genome's gene assignments is listed here.
Class: Organismal Systems > Digestive system

## Genes
* metH (KJJ24_04305): (GenBank) methionine synthase [K00548; EC 2.1.1.13]
* KJJ24_10385: serine hydroxymethyltransferase [K00600; EC 2.1.2.1]
